glucosinolate biosynthesis from trihomomethionine in an organism or community that the file does not name
Subsystem of miBC2022_Adlercreutzia_aquisgranensis_DSM108611-draft (thh32/MiMiC2), a genome-scale metabolic model of an organism or community that the file does not name. It holds 7 reactions and 1 gene.

- H2O + L-Cysteine => Pyruvate + H+ + NH3 + H2S in the cytosol. L-Cysteine hydrogen-sulfide-lyase (deaminating; pyruvate-forming) (EC 4.4.1.13, 4.4.1.6, 4.4.1.8), encoded by NODE_3_length_224018_cov_390.624977_102018_100798.
- H2O + L-Cystine <=> Pyruvate + NH3 + Thiocysteine in the cytosol. L-Cystine L-Cysteine-lyase (deaminating) (EC 4.4.1.13, 4.4.1.6, 4.4.1.8), encoded by NODE_3_length_224018_cov_390.624977_102018_100798.
- H2O + Cystathionine => Pyruvate + NH3 + Homocysteine in the cytosol. Cystathionine L-homocysteine-lyase (deaminating) (EC 4.4.1.13, 4.4.1.6, 4.4.1.8), encoded by NODE_3_length_224018_cov_390.624977_102018_100798.
- H2O + Selenocystathionine => Pyruvate + NH3 + Selenohomocysteine in the cytosol. Selenocystathionine L-homocysteine-lyase (deaminating) (EC 4.4.1.13, 4.4.1.6, 4.4.1.8), encoded by NODE_3_length_224018_cov_390.624977_102018_100798.
- H+ + H2O + S-Alkyl-L-cysteine => Pyruvate + NH3 + Alkyl thiol in the cytosol. S-Alkyl-L-cysteine alkylthiol-lyase (deaminating) (EC 4.4.1.13, 4.4.1.6, 4.4.1.8), encoded by NODE_3_length_224018_cov_390.624977_102018_100798.
- H+ + H2O + S-Aryl-L-cysteine => Pyruvate + NH3 + RSH in the cytosol. RS-CH2-CH(NH3+)COO- thiol-lyase (deaminating) (EC 4.4.1.13, 4.4.1.6, 4.4.1.8), encoded by NODE_3_length_224018_cov_390.624977_102018_100798.
- H2O + (2R)-2-azaniumyl-4-{[(2R)-2-azaniumyl-2-carboxylatoethyl]sulfanyl}butanoate => Pyruvate + NH3 + Homocysteine in the cytosol. L-cystathionine L-homocysteine-lyase (deaminating; pyruvate-forming) (EC 4.4.1.13, 4.4.1.6, 4.4.1.8), encoded by NODE_3_length_224018_cov_390.624977_102018_100798.